Lactobacillus delbrueckii subsp. bulgaricus CNCM I-1519 (Tjmoutinho/Lactobacillus): Pyrimidine metabolism
Organism: Lactobacillus delbrueckii subsp. bulgaricus
40 reactions and 38 genes.
The model file names no subsystems; reactions are grouped by the subsystem or pathway that their identifiers have in BiGG, VMH, KEGG or MetaCyc, so a group may be only a fragment of its pathway.

1. ATP:CMP phosphotransferase, EC 2.7.4.14, 2.7.4.25
   ATP + CMP + H+ ⇌ ADP + CDP  (cytosol)
   Genes: 1042400_._3_._peg_._1647

2. ATP:dCMP phosphotransferase, EC 2.7.4.14, 2.7.4.25
   ATP + H+ + dCMP ⇌ ADP + dCDP  (cytosol)
   Genes: 1042400_._3_._peg_._1647

3. 2'-Deoxycytidine 5'-monophosphate phosphohydrolase, EC 3.1.3.-, 3.1.3.5
   H2O + dCMP → Phosphate + Deoxycytidine  (cytosol)
   Genes: 1042400_._3_._peg_._250

4. Deoxycytidine aminohydrolase, EC 3.5.4.14, 3.5.4.5
   H2O + H+ + Deoxycytidine → NH3 + Deoxyuridine  (cytosol)
   Genes: 1042400_._3_._peg_._794 or 1042400_._3_._peg_._298

5. ATP:deoxyuridine 5'-phosphotransferase, EC 2.7.1.21
   ATP + Deoxyuridine ⇌ ADP + H+ + dUMP  (cytosol)
   Genes: 1042400_._3_._peg_._1043

6. dCTP aminohydrolase (dUMP-forming), EC 3.5.4.30
   2 H2O + dCTP ⇌ PPi + NH3 + H+ + dUMP  (cytosol)
   Genes: 1042400_._3_._peg_._794

7. ATP:dUMP phosphotransferase, EC 2.7.4.4, 2.7.4.9
   ATP + H+ + dUMP ⇌ ADP + dUDP  (cytosol)
   Genes: 1042400_._3_._peg_._288

8. 2'-Deoxyuridine 5'-monophosphate phosphohydrolase, EC 3.1.3.5
   H2O + dUMP → Phosphate + Deoxyuridine  (cytosol)
   Genes: 1042400_._3_._peg_._250

9. 5,10-Methylenetetrahydrofolate:dUMP C-methyltransferase, EC 2.1.1.45
   5-10-Methylenetetrahydrofolate + dUMP → dTMP + Dihydrofolate  (cytosol)
   Genes: 1042400_._3_._peg_._1132

10. Thymidylate 5'-phosphohydrolase, EC 3.1.3.35, 3.1.3.5
   H2O + dTMP → Phosphate + Thymidine  (cytosol)
   Genes: 1042400_._3_._peg_._250

11. ATP:thymidine 5'-phosphotransferase, EC 2.7.1.21
   ATP + Thymidine ⇌ ADP + H+ + dTMP  (cytosol)
   Genes: 1042400_._3_._peg_._1043

12. ATP:dTMP phosphotransferase, EC 2.7.4.12, 2.7.4.13, 2.7.4.9
   ATP + H+ + dTMP ⇌ ADP + dTDP  (cytosol)
   Genes: 1042400_._3_._peg_._1785

13. dCMP aminohydrolase, EC 3.5.4.12
   H2O + H+ + dCMP → NH3 + dUMP  (cytosol)
   Genes: 1042400_._3_._peg_._342

14. Orotidine-5'-phosphate:diphosphate phospho-alpha-D-ribosyl-transferase, EC 2.4.2.10
   PRPP + Orotate → PPi + H+ + Orotidylic acid  (cytosol)
   Genes: 1042400_._3_._peg_._869 or 1042400_._3_._peg_._313

15. orotidine-5'-phosphate carboxy-lyase (UMP-forming), EC 4.1.1.23
   H+ + Orotidylic acid → CO2 + UMP  (cytosol)
   Genes: 1042400_._3_._peg_._870

16. Uridine 5'-monophosphate phosphohydrolase, EC 3.1.3.5
   H2O + UMP → Phosphate + Uridine  (cytosol)
   Genes: 1042400_._3_._peg_._250

17. Uridine:phosphate alpha-D-ribosyltransferase, EC 2.4.2.2, 2.4.2.3
   Phosphate + Uridine ⇌ Uracil + Ribose 1-phosphate  (cytosol)
   Genes: 1042400_._3_._peg_._115

18. uracil hydro-lyase (adding D-ribose 5-phosphate;pseudouridine-5'-phosphate-forming), EC 3.2.-.-, 4.2.1.70
   Uracil + ribose-5-phosphate → H2O + Pseudouridine 5'-phosphate  (cytosol)
   Genes: 1042400_._3_._peg_._1069 and 1042400_._3_._peg_._1644 and 1042400_._3_._peg_._727

19. UMP:diphosphate phospho-alpha-D-ribosyltransferase, EC 2.4.2.9
   Uracil + PRPP → PPi + H+ + UMP  (cytosol)
   Genes: (1042400_._3_._peg_._1447 or 1042400_._3_._peg_._1778) and 1042400_._3_._peg_._1047

20. GTP:uridine 5'-phosphotransferase, EC 2.7.1.48
   GTP + Uridine ⇌ GDP + H+ + UMP  (cytosol)
   Genes: 1042400_._3_._peg_._505 or 1042400_._3_._peg_._506

21. ATP:UMP phosphotransferase, EC 2.7.4.14, 2.7.4.22, 2.7.4.4
   ATP + H+ + UMP ⇌ ADP + UDP  (cytosol)
   Genes: 1042400_._3_._peg_._415 or 1042400_._3_._peg_._288

22. ATP:uridine 5'-phosphotransferase, EC 2.7.1.48
   ATP + Uridine ⇌ ADP + H+ + UMP  (cytosol)
   Genes: 1042400_._3_._peg_._505 or 1042400_._3_._peg_._506

23. ITP:uridine 5'-phosphotransferase, EC 2.7.1.48
   ITP + Uridine ⇌ H+ + IDP + UMP  (cytosol)
   Genes: 1042400_._3_._peg_._505 or 1042400_._3_._peg_._506

24. ITP:cytidine 5'-phosphotransferase, EC 2.7.1.48
   ITP + Cytidine ⇌ CMP + H+ + IDP  (cytosol)
   Genes: 1042400_._3_._peg_._1647

25. (S)-Dihydroorotate amidohydrolase, EC 3.5.2.3
   H2O + S-Dihydroorotate ⇌ H+ + N-Carbamoyl-L-aspartate  (cytosol)
   Genes: 1042400_._3_._peg_._1449

26. 2',3'-Cyclic CMP 3'-nucleotidohydrolase, EC 3.1.4.16
   H2O + 2',3'-Cyclic CMP → H+ + 3'-CMP  (cytosol)
   Genes: 1042400_._3_._peg_._1624

27. Cytidine-5'-monophosphate phosphohydrolase, EC 3.1.3.5, 3.1.3.91
   H2O + CMP → Phosphate + Cytidine  (cytosol)
   Genes: 1042400_._3_._peg_._250

28. GTP:cytidine 5'-phosphotransferase, EC 2.7.1.-, 2.7.1.48
   GTP + Cytidine ⇌ GDP + CMP + H+  (cytosol)
   Genes: 1042400_._3_._peg_._505 or 1042400_._3_._peg_._506

29. ATP:cytidine 5'-phosphotransferase, EC 2.7.1.-, 2.7.1.213, 2.7.1.48
   ATP + Cytidine ⇌ ADP + CMP + H+  (cytosol)
   Genes: 1042400_._3_._peg_._505 or 1042400_._3_._peg_._506

30. UTP:cytidine 5'-phosphotransferase, EC 2.7.1.48
   UTP + Cytidine ⇌ UDP + CMP + H+  (cytosol)
   Genes: 1042400_._3_._peg_._505 or 1042400_._3_._peg_._506

31. Cytidine aminohydrolase, EC 3.5.4.5
   H2O + H+ + Cytidine → NH3 + Uridine  (cytosol)
   Genes: 1042400_._3_._peg_._794 or 1042400_._3_._peg_._298

32. 2',3'-Cyclic UMP 3'-nucleotidohydrolase, EC 3.1.4.16
   H2O + 2',3'-Cyclic UMP → H+ + 3'-UMP  (cytosol)
   Genes: 1042400_._3_._peg_._1624

33. UTP:L-glutamine amido-ligase (ADP-forming), EC 6.3.4.2
   H2O + ATP + L-Glutamine + UTP → ADP + Phosphate + L-Glutamate + CTP + 2 H+  (cytosol)
   Genes: 1042400_._3_._peg_._357

34. 2'-Deoxyuridine 5'-triphosphate:oxydized-thioredoxin 2'-oxidoreductase, EC 1.17.4.2
   CTP + trdrd → H2O + dCTP + trdox  (cytosol)
   Genes: 1042400_._3_._peg_._1566

35. NADPH:oxidized-thioredoxin oxidoreductase, EC 1.6.4.5, 1.8.1.9
   NADPH + H+ + trdox ⇌ NADP + trdrd  (cytosol)
   Genes: 1042400_._3_._peg_._1315 or 1042400_._3_._peg_._606

36. 2'-Deoxyuridine 5'-triphosphate:oxydized-thioredoxin 2'-oxidoreductase, EC 1.17.4.2
   UTP + trdrd → H2O + dUTP + trdox  (cytosol)
   Genes: 1042400_._3_._peg_._1566

37. dUTP nucleotidohydrolase, EC 3.6.1.19, 3.6.1.23
   H2O + dUTP → PPi + 2 H+ + dUMP  (cytosol)
   Genes: 1042400_._3_._peg_._174 or 1042400_._3_._peg_._571

38. UTP:ammonia ligase(ADP-forming), EC 6.3.4.2
   ATP + NH3 + UTP ⇌ ADP + Phosphate + CTP + 2 H+  (cytosol)
   Genes: 1042400_._3_._peg_._357

39. hydrogen-carbonate:L-glutamine amido-ligase (ADP-forming, carbamate-phosphorylating), EC 6.3.5.5
   H2O + 2 ATP + L-Glutamine + H2CO3 → 2 ADP + Phosphate + L-Glutamate + 2 H+ + Carbamoylphosphate  (cytosol)
   Genes: (1042400_._3_._peg_._1000 or 1042400_._3_._peg_._1451 or 1042400_._3_._peg_._729 or 1042400_._3_._peg_._999) and (1042400_._3_._peg_._1001 or 1042400_._3_._peg_._1450 or 1042400_._3_._peg_._728)

40. Carbamoyl-phosphate:L-aspartate carbamoyltransferase, EC 2.1.3.2
   L-Aspartate + Carbamoylphosphate → Phosphate + H+ + N-Carbamoyl-L-aspartate  (cytosol)
   Genes: 1042400_._3_._peg_._1448